SRR9220573.asm1 (Gibbons-Lab/2021_microbiome_course_data): Lysine degradation
Organism: an organism or community that the file does not name
3 reactions and 4 genes.
The model file names no subsystems; reactions are grouped by the subsystem or pathway that their identifiers have in BiGG, VMH, KEGG or MetaCyc, so a group may be only a fragment of its pathway.

reaction | equation | compartment | EC | gene rule | PMID
BUTCT2 | Acetoacetate + Butanoyl-CoA => Acetoacetyl-CoA + Butyrate (n-C4:0) | cytosol | - | k141_12_348 and k141_12_349 | -
GCDH | Glutaryl-CoA mitochondria <=> Crotonoyl-CoA + CO2 + H+ | cytosol | - | k141_18_14 | -
OGDE1 | 2 Oxoadipate + Lipoamide + H+ => S-Glutaryldihydrolipoamide + CO2 | cytosol | - | k141_10_197 | -

Genes: k141_12_348, k141_12_349, k141_18_14, k141_10_197